model_synecho (BioSystemsUM/biomeneco): Terpenoid backbone biosynthesis
Organism: an organism or community that the file does not name
12 reactions and 16 genes.

1. Phytyl diphosphate + 3 NADP+ => Geranylgeranyl diphosphate + 3 H+ + 3 NADPH, EC 1.3.1.83
   3 NADP+ + Phytyl diphosphate -> 3 NADPH + Geranylgeranyl diphosphate + 3 H+  (cytoplasmic)
   Genes: WP_010872959.1

2. 2 Acetyl-CoA <=> CoA + Acetoacetyl-CoA, EC 2.3.1.9, 2.3.1.16
   2 Acetyl-CoA <-> Acetoacetyl-CoA + CoA  (cytoplasmic)
   Genes: WP_223211359.1

3. Isopentenyl diphosphate <=> Dimethylallyl diphosphate, EC 5.3.3.2
   Isopentenyl diphosphate <-> Dimethylallyl diphosphate + H+  (cytoplasmic)
   Genes: WP_010873001.1

4. Pyruvate + D-Glyceraldehyde 3-phosphate => 1-Deoxy-D-xylulose 5-phosphate + CO2, EC 2.2.1.7
   D-Glyceraldehyde 3-phosphate + Pyruvate + H+ -> CO2 + 1-Deoxy-D-xylulose 5-phosphate  (cytoplasmic)
   Genes: WP_010871718.1

5. 2-C-Methyl-D-erythritol 4-phosphate + NADP+ <=> 1-Deoxy-D-xylulose 5-phosphate + NADPH + H+, EC 1.1.1.267
   NADP+ + 2-C-Methyl-D-erythritol 4-phosphate <-> NADPH + 1-Deoxy-D-xylulose 5-phosphate + H+  (cytoplasmic)
   Genes: WP_010873411.1

6. trans,trans-Farnesyl diphosphate + Isopentenyl diphosphate => Diphosphate + Geranylgeranyl diphosphate, EC 2.5.1.29
   Isopentenyl diphosphate + trans,trans-Farnesyl diphosphate -> Diphosphate + Geranylgeranyl diphosphate + H+  (cytoplasmic)
   Genes: WP_010871319.1

7. 2-C-Methyl-D-erythritol 4-phosphate + CTP <=> 4-(Cytidine 5'-diphospho)-2-C-methyl-D-erythritol + Diphosphate, EC 2.7.7.60
   CTP + 2-C-Methyl-D-erythritol 4-phosphate + H+ <-> Diphosphate + 4-(Cytidine 5'-diphospho)-2-C-methyl-D-erythritol  (cytoplasmic)
   Genes: WP_010873038.1

8. 4-(Cytidine 5'-diphospho)-2-C-methyl-D-erythritol + ATP <=> 2-Phospho-4-(cytidine 5'-diphospho)-2-C-methyl-D-erythritol + ADP, EC 2.7.1.148
   4-(Cytidine 5'-diphospho)-2-C-methyl-D-erythritol + ATP <-> ADP + 2-Phospho-4-(cytidine 5'-diphospho)-2-C-methyl-D-erythritol + H+  (cytoplasmic)
   Genes: WP_010871293.1

9. 2-Phospho-4-(cytidine 5'-diphospho)-2-C-methyl-D-erythritol => 2-C-Methyl-D-erythritol 2,4-cyclodiphosphate + CMP, EC 4.6.1.12
   2-Phospho-4-(cytidine 5'-diphospho)-2-C-methyl-D-erythritol -> 2-C-Methyl-D-erythritol 2,4-cyclodiphosphate + CMP  (cytoplasmic)
   Genes: WP_010872096.1

10. 2-C-Methyl-D-erythritol 2,4-cyclodiphosphate + 2 Reduced ferredoxin => 1-Hydroxy-2-methyl-2-butenyl 4-diphosphate + H2O + 2 Oxidized ferredoxin, EC 1.17.7.1
   2-C-Methyl-D-erythritol 2,4-cyclodiphosphate + 2 Reduced ferredoxin + H+ -> 1-Hydroxy-2-methyl-2-butenyl 4-diphosphate + 2 Oxidized ferredoxin + H2O  (cytoplasmic)
   Genes: WP_010872347.1

11. Isopentenyl diphosphate + 2 Oxidized ferredoxin + H2O => 1-Hydroxy-2-methyl-2-butenyl 4-diphosphate + 2 Reduced ferredoxin + 2 H+, EC 1.1.1.100, 2.3.1.86, 2.3.1.85
   Isopentenyl diphosphate + 2 Oxidized ferredoxin + H2O -> 1-Hydroxy-2-methyl-2-butenyl 4-diphosphate + 2 Reduced ferredoxin + 2 H+  (cytoplasmic)
   Genes: WP_173327395.1 or WP_011153625.1 or WP_010873330.1 or WP_010872512.1 or WP_010872244.1

12. Dimethylallyl diphosphate + 2 Oxidized ferredoxin + H2O => 1-Hydroxy-2-methyl-2-butenyl 4-diphosphate + 2 Reduced ferredoxin + 2 H+, EC 1.17.7.4
   1-Hydroxy-2-methyl-2-butenyl 4-diphosphate + 2 Reduced ferredoxin + 2 H+ -> Dimethylallyl diphosphate + 2 Oxidized ferredoxin + H2O  (cytoplasmic)
   Genes: WP_010873388.1